gluconeogenesis I in an organism or community that the file does not name
Subsystem of protein (wtscott31/megasphaera-mjr8396c-gem), a genome-scale metabolic model of an organism or community that the file does not name. It holds 17 reactions and 8 genes.

1. 2-phospho-D-glycerate hydro-lyase (phosphoenolpyruvate-forming) (rxn00459_c0), EC 4.2.1.11
   2-Phospho-D-glycerate <=> H2O + Phosphoenolpyruvate  (cytosol)
   Genes: WP_003808948.1

2. D-Fructose-1,6-bisphosphate 1-phosphohydrolase (rxn00549_c0), EC 3.1.3.11
   H2O + D-fructose-1,6-bisphosphate => Phosphate + D-fructose-6-phosphate  (cytosol)
   Genes: WP_034984718.1

3. D-glucose-6-phosphate aldose-ketose-isomerase (rxn00558_c0), EC 5.3.1.9
   D-glucose-6-phosphate <=> D-fructose-6-phosphate  (cytosol)
   Genes: WP_026647255.1

4. beta-D-Glucose 6-phosphate ketol-isomerase (rxn02380_c0), EC 5.3.1.9
   beta-D-Glucose 6-phosphate <=> D-fructose-6-phosphate  (cytosol)
   Genes: WP_026647255.1

5. D-fructose-1,6-bisphosphate D-glyceraldehyde-3-phosphate-lyase (glycerone-phosphate-forming) (rxn00786_c0), EC 4.1.2.13
   D-fructose-1,6-bisphosphate <=> Glycerone-phosphate + Glyceraldehyde3-phosphate  (cytosol)
   Genes: WP_038443792.1

6. D-glyceraldehyde-3-phosphate aldose-ketose-isomerase (rxn00747_c0), EC 5.3.1.1
   Glyceraldehyde3-phosphate <=> Glycerone-phosphate  (cytosol)
   Genes: WP_003809204.1

7. Sedoheptulose 1,7-bisphosphate D-glyceraldehyde-3-phosphate-lyase (rxn01334_c0), EC 4.1.2.13
   Sedoheptulose 1,7-bisphosphate <=> D-Erythrose4-phosphate + Glycerone-phosphate  (cytosol)
   Genes: WP_038443792.1

8. D-Fructose 1-phosphate D-glyceraldehyde-3-phosphate-lyase (rxn01870_c0), EC 4.1.2.13
   D-fructose-1-phosphate <=> Glycerone-phosphate + D-Glyceraldehyde  (cytosol)
   Genes: WP_038443792.1

9. beta-D-fructose-1,6-bisphosphate D-glyceraldehyde-3-phosphate-lyase (glycerone-phosphate-forming) (rxn15116_c0), EC 4.1.2.13
   1,6-di-O-phosphonato-beta-D-fructofuranose <=> Glycerone-phosphate + Glyceraldehyde3-phosphate  (cytosol)
   Genes: WP_038443792.1

10. D-Glyceraldehyde-3-phosphate:NAD+ oxidoreductase(phosphorylating) (rxn00781_c0), EC 1.2.1.12
   Phosphate + NAD + Glyceraldehyde3-phosphate <=> H+ + NADH + 1,3-Bisphospho-D-glycerate  (cytosol)
   Genes: WP_003810708.1

11. ATP:3-phospho-D-glycerate 1-phosphotransferase (rxn01100_c0), EC 2.7.2.3
   ATP + 3-Phosphoglycerate <=> ADP + 1,3-Bisphospho-D-glycerate  (cytosol)
   Genes: WP_021913443.1

12. 2-Phospho-D-glycerate 2,3-phosphomutase (rxn01106_c0), EC 5.4.2.11
   2-Phospho-D-glycerate <=> 3-Phosphoglycerate  (cytosol)
   Genes: WP_003808215.1

13. alpha-D-Glucose 6-phosphate ketol-isomerase (rxn01977_c0), EC 5.3.1.9
   D-glucose-6-phosphate <=> beta-D-Glucose 6-phosphate  (cytosol)
   Genes: WP_026647255.1

14. 3-Phospho-D-erythronate hydro-lyase (rxn02936_c0), EC 4.2.1.11
   3-Phospho-D-erythronate <=> H2O + Phosphoenol-4-deoxy-3-tetrulosonate  (cytosol)
   Genes: WP_003808948.1

15. alpha-D-Glucose 6-phosphate ketol-isomerase (rxn15364_c0), EC 5.3.1.9
   6-O-phosphonato-alpha-D-glucopyranose <=> 6-O-phosphonato-beta-D-fructofuranose  (cytosol)
   Genes: WP_026647255.1

16. beta-D-Fructose 1,6-bisphosphate 1-phosphohydrolase (rxn15494_c0), EC 3.1.3.11
   H2O + 1,6-di-O-phosphonato-beta-D-fructofuranose => Phosphate + 6-O-phosphonato-beta-D-fructofuranose  (cytosol)
   Genes: WP_034984718.1

17. Fructose-bisphosphatase (rxn33589_c0), EC 3.1.3.11
   H2O + 1,6-di-O-phosphonato-beta-D-fructofuranose => Phosphate + D-fructose-6-phosphate  (cytosol)
   Genes: WP_034984718.1